Metabolic pathways - Simplicispira suum (part 4 of 8)
KEGG pathway simp01100
Organism: Simplicispira suum (Prokaryotes > Bacteria > Betaproteobacteria > Simplicispira)
The steps and any description are KEGG's general ones. This genome's genes are matched to them by orthology.

## Cobalamin biosynthesis, cobyrinate a,c-diamide => cobalamin (module M00122, partly present)
* Alternative to steps 3-4: Adenosyl cobyrinate hexaamide <=> Adenosyl cobinamide phosphate. Adenosyl cobyrinate hexaamide + D-1-Aminopropan-2-ol O-phosphate + ATP <=> Adenosyl cobinamide phosphate + ADP + Orthophosphate (R06529, EC 6.3.1.10). Catalysed by adenosylcobinamide-phosphate synthase: C6571_03195, cobD.
Step 5: Adenosyl cobinamide phosphate <=> Adenosine-GDP-cobinamide. Adenosyl cobinamide phosphate + GTP <=> Adenosine-GDP-cobinamide + Diphosphate (R05222, EC 2.7.7.62). Catalysed by adenosylcobinamide kinase / adenosylcobinamide-phosphate guanylyltransferase: C6571_18095.
Step 6: New starting compound: Dimethylbenzimidazole <=> N1-(5-Phospho-alpha-D-ribosyl)-5,6-dimethylbenzimidazole. Nicotinate D-ribonucleotide + Dimethylbenzimidazole <=> Nicotinate + N1-(5-Phospho-alpha-D-ribosyl)-5,6-dimethylbenzimidazole + H+ (R04148, EC 2.4.2.21). Catalysed by nicotinate-nucleotide--dimethylbenzimidazole phosphoribosyltransferase: cobT (C6571_18055).
Step 7: N1-(5-Phospho-alpha-D-ribosyl)-5,6-dimethylbenzimidazole <=> alpha-Ribazole. Reaction R04594. No gene is listed for this step.
Step 8: Adenosine-GDP-cobinamide + alpha-Ribazole <=> Cobamide coenzyme. Cobamide coenzyme + GMP <=> Adenosine-GDP-cobinamide + alpha-Ribazole (R05223, EC 2.7.8.26). Catalysed by adenosylcobinamide-GDP ribazoletransferase: C6571_04490.

## Pimeloyl-ACP biosynthesis, BioC-BioH pathway, malonyl-ACP => pimeloyl-ACP (module M00572, partly present)
Step 1: Malonyl-[acyl-carrier protein] <=> Malonyl-[acp] methyl ester. S-Adenosyl-L-methionine + Malonyl-[acyl-carrier protein] <=> S-Adenosyl-L-homocysteine + Malonyl-[acp] methyl ester (R09543, EC 2.1.1.197). Catalysed by malonyl-CoA O-methyltransferase: C6571_11985.
Step 2: Malonyl-[acp] methyl ester <=> 3-Ketoglutaryl-[acp] methyl ester. Malonyl-[acp] methyl ester + Malonyl-[acyl-carrier protein] <=> 3-Ketoglutaryl-[acp] methyl ester + CO2 + Acyl-carrier protein (R10115, EC 2.3.1.179, 2.3.1.41). Catalysed by 3-oxoacyl-[acyl-carrier-protein] synthase I: C6571_09900; 3-oxoacyl-[acyl-carrier-protein] synthase II: fabF.
Step 3: 3-Ketoglutaryl-[acp] methyl ester <=> 3-Hydroxyglutaryl-[acp] methyl ester. 3-Ketoglutaryl-[acp] methyl ester + NADPH + H+ <=> 3-Hydroxyglutaryl-[acp] methyl ester + NADP+ (R10116, EC 1.1.1.100). Catalysed by 3-oxoacyl-[acyl-carrier protein] reductase: C6571_00870, C6571_02145, fabG, C6571_10555.
Step 4: 3-Hydroxyglutaryl-[acp] methyl ester <=> Enoylglutaryl-[acp] methyl ester. 3-Hydroxyglutaryl-[acp] methyl ester <=> Enoylglutaryl-[acp] methyl ester + H2O (R10117, EC 4.2.1.59). Catalysed by 3-hydroxyacyl-[acyl-carrier-protein] dehydratase: fabZ.
Step 5: Enoylglutaryl-[acp] methyl ester <=> Glutaryl-[acp] methyl ester. Enoylglutaryl-[acp] methyl ester + NADPH + H+ <=> Glutaryl-[acp] methyl ester + NADP+ (R10118, EC 1.3.1.10). Catalysed by enoyl-[acyl-carrier protein] reductase I: C6571_14310.
Step 6: Glutaryl-[acp] methyl ester <=> 3-Ketopimeloyl-[acp] methyl ester. Glutaryl-[acp] methyl ester + Malonyl-[acyl-carrier protein] <=> 3-Ketopimeloyl-[acp] methyl ester + CO2 + Acyl-carrier protein (R10119, EC 2.3.1.179, 2.3.1.41). Catalysed by 3-oxoacyl-[acyl-carrier-protein] synthase I: C6571_09900; 3-oxoacyl-[acyl-carrier-protein] synthase II: fabF.
Step 7: 3-Ketopimeloyl-[acp] methyl ester <=> 3-Hydroxypimeloyl-[acp] methyl ester. 3-Ketopimeloyl-[acp] methyl ester + NADPH + H+ <=> 3-Hydroxypimeloyl-[acp] methyl ester + NADP+ (R10120, EC 1.1.1.100). Catalysed by 3-oxoacyl-[acyl-carrier protein] reductase: C6571_00870, C6571_02145, fabG, C6571_10555.
Step 8: 3-Hydroxypimeloyl-[acp] methyl ester <=> Enoylpimeloyl-[acp] methyl ester. 3-Hydroxypimeloyl-[acp] methyl ester <=> Enoylpimeloyl-[acp] methyl ester + H2O (R10121, EC 4.2.1.59). Catalysed by 3-hydroxyacyl-[acyl-carrier-protein] dehydratase: fabZ.
Step 9: Enoylpimeloyl-[acp] methyl ester <=> Pimeloyl-[acyl-carrier protein] methyl ester. Enoylpimeloyl-[acp] methyl ester + NADPH + H+ <=> Pimeloyl-[acyl-carrier protein] methyl ester + NADP+ (R10122, EC 1.3.1.10). Catalysed by enoyl-[acyl-carrier protein] reductase I: C6571_14310.
Step 10: Pimeloyl-[acyl-carrier protein] methyl ester <=> Pimeloyl-[acyl-carrier protein]. Reaction R09725. No gene is listed for this step.

## Reductive pentose phosphate cycle (Calvin cycle) (module M00165, partly present)
Step 1: CO2 + D-Ribulose 1,5-bisphosphate <=> 3-Phospho-D-glycerate. Reaction R00024. No gene is listed for this step.
Step 2: 3-Phospho-D-glycerate <=> 3-Phospho-D-glyceroyl phosphate. Reaction R01512. No gene is listed for this step.
Step 3: 3-Phospho-D-glyceroyl phosphate <=> D-Glyceraldehyde 3-phosphate. Reaction R01061 (gap), as in step 6 of module M00001.
Step 4: D-Glyceraldehyde 3-phosphate <=> Glycerone phosphate. Reaction R01015 (C6571_13270), as in step 5 of module M00001.
Step 5: D-Glyceraldehyde 3-phosphate + Glycerone phosphate <=> D-Fructose 1,6-bisphosphate. Reaction R01068 (C6571_10900, C6571_08860), as in step 4 of module M00001.
Step 6: D-Fructose 1,6-bisphosphate <=> D-Fructose 6-phosphate. D-Fructose 1,6-bisphosphate + H2O <=> D-Fructose 6-phosphate + Orthophosphate (R00762, EC 3.1.3.11). Catalysed by fructose-1,6-bisphosphatase I: C6571_01305.
Step 7: D-Fructose 6-phosphate + D-Glyceraldehyde 3-phosphate <=> D-Erythrose 4-phosphate + D-Xylulose 5-phosphate. Reaction R01067 (tkt), as in step 1 of module M00007.
Step 8: D-Erythrose 4-phosphate + Glycerone phosphate <=> Sedoheptulose 1,7-bisphosphate. Sedoheptulose 1,7-bisphosphate <=> Glycerone phosphate + D-Erythrose 4-phosphate (R01829, EC 4.1.2.13). Catalysed by fructose-bisphosphate aldolase, class I: C6571_10900; fructose-bisphosphate aldolase, class II: C6571_08860.
Step 9: From the product of step 7: D-Erythrose 4-phosphate + D-Fructose 6-phosphate <=> Sedoheptulose 7-phosphate + D-Glyceraldehyde 3-phosphate. Reaction R08575 (tal), as in step 2 of module M00007.
Step 10: From the product of step 8: Sedoheptulose 1,7-bisphosphate <=> Sedoheptulose 7-phosphate. Reaction R01845. No gene is listed for this step.
Step 11: Sedoheptulose 7-phosphate + D-Glyceraldehyde 3-phosphate <=> D-Ribose 5-phosphate + D-Xylulose 5-phosphate. Reaction R01641 (tkt), as in step 3 of module M00007.
Step 12: D-Ribose 5-phosphate <=> D-Ribulose 5-phosphate. Reaction R01056. No gene is listed for this step.
Step 13: From the product of step 11: D-Xylulose 5-phosphate <=> D-Ribulose 5-phosphate. Reaction R01529 (C6571_05615), as in step 4 of module M00007.
Step 14: D-Ribulose 5-phosphate <=> D-Ribulose 1,5-bisphosphate. Reaction R01523. No gene is listed for this step.

## KDO2-lipid A biosynthesis, Raetz pathway, LpxL-LpxM type (module M00060, partly present)
Step 1: UDP-N-acetyl-alpha-D-glucosamine <=> UDP-3-O-(3-hydroxytetradecanoyl)-N-acetylglucosamine. (3R)-3-Hydroxytetradecanoyl-[acyl-carrier protein] + UDP-N-acetyl-alpha-D-glucosamine <=> Acyl-carrier protein + UDP-3-O-(3-hydroxytetradecanoyl)-N-acetylglucosamine (R04567, EC 2.3.1.129). Catalysed by UDP-N-acetylglucosamine acyltransferase: C6571_01060.
Step 2: UDP-3-O-(3-hydroxytetradecanoyl)-N-acetylglucosamine <=> UDP-3-O-(3-hydroxytetradecanoyl)-D-glucosamine. UDP-3-O-(3-hydroxytetradecanoyl)-N-acetylglucosamine + H2O <=> UDP-3-O-(3-hydroxytetradecanoyl)-D-glucosamine + Acetate (R04587, EC 3.5.1.108). Catalysed by UDP-3-O-[3-hydroxymyristoyl] N-acetylglucosamine deacetylase: C6571_04505.
Step 3: UDP-3-O-(3-hydroxytetradecanoyl)-D-glucosamine <=> UDP-2,3-bis(3-hydroxytetradecanoyl)glucosamine. UDP-3-O-(3-hydroxytetradecanoyl)-D-glucosamine + (3R)-3-Hydroxytetradecanoyl-[acyl-carrier protein] <=> UDP-2,3-bis(3-hydroxytetradecanoyl)glucosamine + Acyl-carrier protein (R04550, EC 2.3.1.191). Catalysed by UDP-3-O-[3-hydroxymyristoyl] glucosamine N-acyltransferase: lpxD (C6571_01070).
Step 4: UDP-2,3-bis(3-hydroxytetradecanoyl)glucosamine <=> Lipid X. UDP-2,3-bis(3-hydroxytetradecanoyl)glucosamine + H2O <=> UMP + Lipid X (R04549, EC 3.6.1.54). Catalysed by UDP-2,3-diacylglucosamine hydrolase: C6571_01455.
Step 5: UDP-2,3-bis(3-hydroxytetradecanoyl)glucosamine + Lipid X <=> Lipid A disaccharide. UDP-2,3-bis(3-hydroxytetradecanoyl)glucosamine + Lipid X <=> UDP + Lipid A disaccharide (R04606, EC 2.4.1.182). Catalysed by lipid-A-disaccharide synthase: lpxB (C6571_01055).
Step 6: Lipid A disaccharide <=> 2,3,2'3'-Tetrakis(3-hydroxytetradecanoyl)-D-glucosaminyl-1,6-beta-D-glucosamine 1,4'-bisphosphate. ATP + Lipid A disaccharide <=> ADP + 2,3,2'3'-Tetrakis(3-hydroxytetradecanoyl)-D-glucosaminyl-1,6-beta-D-glucosamine 1,4'-bisphosphate (R04657, EC 2.7.1.130). Catalysed by tetraacyldisaccharide 4'-kinase: C6571_15570.
Step 7: 2,3,2'3'-Tetrakis(3-hydroxytetradecanoyl)-D-glucosaminyl-1,6-beta-D-glucosamine 1,4'-bisphosphate <=> 3-Deoxy-D-manno-octulosonyl-lipid IV(A). 2,3,2'3'-Tetrakis(3-hydroxytetradecanoyl)-D-glucosaminyl-1,6-beta-D-glucosamine 1,4'-bisphosphate + CMP-3-deoxy-D-manno-octulosonate <=> 3-Deoxy-D-manno-octulosonyl-lipid IV(A) + CMP (R04658, EC 2.4.99.12). Catalysed by 3-deoxy-D-manno-octulosonic-acid transferase: C6571_17035.
Step 8: 3-Deoxy-D-manno-octulosonyl-lipid IV(A) <=> KDO2-lipid IVA. 3-Deoxy-D-manno-octulosonyl-lipid IV(A) + CMP-3-deoxy-D-manno-octulosonate <=> KDO2-lipid IVA + CMP (R05074, EC 2.4.99.13). Catalysed by 3-deoxy-D-manno-octulosonic-acid transferase: C6571_17035.
Step 9: KDO2-lipid IVA <=> Lauroyl-KDO2-lipid IV(A). Reaction R05146. No gene is listed for this step.
Step 10: Lauroyl-KDO2-lipid IV(A) <=> KDO2-lipid A. Reaction R05075. No gene is listed for this step.

## Gluconeogenesis, oxaloacetate => fructose-6P (module M00003, partly present)
Step 1: Oxaloacetate <=> Phosphoenolpyruvate. GTP + Oxaloacetate <=> GDP + Phosphoenolpyruvate + CO2 (R00431, EC 4.1.1.32). Catalysed by phosphoenolpyruvate carboxykinase (GTP): C6571_06775. Alternatively: ITP + Oxaloacetate <=> IDP + Phosphoenolpyruvate + CO2 (R00726, EC 4.1.1.32). Catalysed by phosphoenolpyruvate carboxykinase (GTP): C6571_06775.
Step 2: Phosphoenolpyruvate <=> 2-Phospho-D-glycerate. Reaction R00658 (C6571_13535), as in step 9 of module M00001.
Step 3: 2-Phospho-D-glycerate <=> 3-Phospho-D-glycerate. Reaction R01518 (C6571_12145, C6571_09690), as in step 8 of module M00001.
Step 4: 3-Phospho-D-glycerate <=> 3-Phospho-D-glyceroyl phosphate. Reaction R01512. No gene is listed for this step.
Step 5: 3-Phospho-D-glyceroyl phosphate <=> D-Glyceraldehyde 3-phosphate. Reaction R01061 (gap), as in step 6 of module M00001.
Step 6: D-Glyceraldehyde 3-phosphate <=> Glycerone phosphate. Reaction R01015 (C6571_13270), as in step 5 of module M00001.
Step 7: Glycerone phosphate + D-Glyceraldehyde 3-phosphate <=> D-Fructose 1,6-bisphosphate. Reaction R01068 (C6571_10900, C6571_08860), as in step 4 of module M00001.
Step 8: D-Fructose 1,6-bisphosphate <=> D-Fructose 6-phosphate. Reaction R00762 (C6571_01305), as in step 6 of module M00165.

## Methionine biosynthesis, aspartate => homoserine => methionine (module M00017, partly present)
Step 1: L-Aspartate <=> 4-Phospho-L-aspartate. Reaction R00480 (C6571_01410), as in step 1 of module M00016.
Step 2: 4-Phospho-L-aspartate <=> L-Aspartate 4-semialdehyde. Reaction R02291 (asd), as in step 2 of module M00016.
Step 3: L-Aspartate 4-semialdehyde <=> L-Homoserine. Reaction R01773 (C6571_08345, C6571_12340), as in step 3 of module M00018. Alternatively: Reaction R01775 (C6571_08345, C6571_12340), as in step 3 of module M00018.
Step 4: L-Homoserine <=> O-Succinyl-L-homoserine. Succinyl-CoA + L-Homoserine <=> CoA + O-Succinyl-L-homoserine (R01777, EC 2.3.1.46). Catalysed by homoserine O-acetyltransferase/O-succinyltransferase: C6571_07605.
Step 5: O-Succinyl-L-homoserine <=> L-Cystathionine. Reaction R03260. No gene is listed for this step.
Step 6: From the product of step 3: L-Homoserine <=> O-Phospho-L-homoserine. Reaction R01771 (C6571_03100), as in step 4 of module M00018.
Step 7: O-Phospho-L-homoserine <=> L-Cystathionine. Reaction R13363. No gene is listed for this step.
Step 8: L-Cystathionine <=> L-Homocysteine. L-Cystathionine + H2O <=> L-Homocysteine + Ammonia + Pyruvate (R01286, EC 4.4.1.13). Catalysed by cysteine-S-conjugate beta-lyase: C6571_15040.
Step 9: L-Homocysteine <=> L-Methionine. 5-Methyltetrahydrofolate + L-Homocysteine <=> Tetrahydrofolate + L-Methionine (R00946, EC 2.1.1.13). Catalysed by 5-methyltetrahydrofolate--homocysteine methyltransferase: metH (C6571_06505).

## C5 isoprenoid biosynthesis, non-mevalonate pathway (module M00096, partly present)
Step 1: D-Glyceraldehyde 3-phosphate + Pyruvate <=> 1-Deoxy-D-xylulose 5-phosphate. Pyruvate + D-Glyceraldehyde 3-phosphate <=> 1-Deoxy-D-xylulose 5-phosphate + CO2 (R05636, EC 2.2.1.7). Catalysed by 1-deoxy-D-xylulose-5-phosphate synthase: C6571_02095.
Step 2: 1-Deoxy-D-xylulose 5-phosphate <=> 2-C-Methyl-D-erythritol 4-phosphate. 2-C-Methyl-D-erythritol 4-phosphate + NADP+ <=> 1-Deoxy-D-xylulose 5-phosphate + NADPH + H+ (R05688, EC 1.1.1.267). Catalysed by 1-deoxy-D-xylulose-5-phosphate reductoisomerase: C6571_01090.
Step 3: 2-C-Methyl-D-erythritol 4-phosphate <=> 4-(Cytidine 5'-diphospho)-2-C-methyl-D-erythritol. 2-C-Methyl-D-erythritol 4-phosphate + CTP <=> 4-(Cytidine 5'-diphospho)-2-C-methyl-D-erythritol + Diphosphate (R05633, EC 2.7.7.60). Catalysed by 2-C-methyl-D-erythritol 4-phosphate cytidylyltransferase: C6571_00690.
Step 4: 4-(Cytidine 5'-diphospho)-2-C-methyl-D-erythritol <=> 2-Phospho-4-(cytidine 5'-diphospho)-2-C-methyl-D-erythritol. 4-(Cytidine 5'-diphospho)-2-C-methyl-D-erythritol + ATP <=> 2-Phospho-4-(cytidine 5'-diphospho)-2-C-methyl-D-erythritol + ADP (R05634, EC 2.7.1.148). Catalysed by 4-diphosphocytidyl-2-C-methyl-D-erythritol kinase: C6571_03690.
Step 5: 2-Phospho-4-(cytidine 5'-diphospho)-2-C-methyl-D-erythritol <=> 2-C-Methyl-D-erythritol 2,4-cyclodiphosphate. 2-Phospho-4-(cytidine 5'-diphospho)-2-C-methyl-D-erythritol <=> 2-C-Methyl-D-erythritol 2,4-cyclodiphosphate + CMP (R05637, EC 4.6.1.12). Catalysed by 2-C-methyl-D-erythritol 2,4-cyclodiphosphate synthase: C6571_00685.
Step 6: 2-C-Methyl-D-erythritol 2,4-cyclodiphosphate <=> 1-Hydroxy-2-methyl-2-butenyl 4-diphosphate. 2-C-Methyl-D-erythritol 2,4-cyclodiphosphate + 2 Reduced ferredoxin <=> 1-Hydroxy-2-methyl-2-butenyl 4-diphosphate + H2O + 2 Oxidized ferredoxin (R08689, EC 1.17.7.1). Catalysed by (E)-4-hydroxy-3-methylbut-2-enyl-diphosphate synthase: ispG (C6571_13935). Alternatively: 1-Hydroxy-2-methyl-2-butenyl 4-diphosphate + H2O + Oxidized flavodoxin <=> 2-C-Methyl-D-erythritol 2,4-cyclodiphosphate + Reduced flavodoxin (R10859, EC 1.17.7.3). Catalysed by (E)-4-hydroxy-3-methylbut-2-enyl-diphosphate synthase: ispG.
Step 7: 1-Hydroxy-2-methyl-2-butenyl 4-diphosphate <=> Isopentenyl diphosphate. 1-Hydroxy-2-methyl-2-butenyl 4-diphosphate + 2 Reduced ferredoxin + 2 H+ <=> Isopentenyl diphosphate + 2 Oxidized ferredoxin + H2O (R05884, EC 1.17.7.4). Catalysed by 4-hydroxy-3-methylbut-2-en-1-yl diphosphate reductase: C6571_02555.
Step 8: Isopentenyl diphosphate <=> Dimethylallyl diphosphate. Reaction R01123. No gene is listed for this step.

## Heme biosynthesis, bacteria, glutamyl-tRNA => coproporphyrin III => heme (module M00926, partly present)
Step 1: L-Glutamyl-tRNA(Glu) <=> (S)-4-Amino-5-oxopentanoate. Reaction R04109 (C6571_03910), as in step 2 of module M00121.
Step 2: (S)-4-Amino-5-oxopentanoate <=> 5-Aminolevulinate. Reaction R02272 (hemL), as in step 3 of module M00121.
Step 3: 5-Aminolevulinate <=> Porphobilinogen. Reaction R00036 (C6571_06150), as in step 4 of module M00121.
Step 4: Porphobilinogen <=> Hydroxymethylbilane. Reaction R00084 (C6571_12830), as in step 5 of module M00121.
Step 5: Hydroxymethylbilane <=> Uroporphyrinogen III. Reaction R03165 (C6571_12825), as in step 6 of module M00121.
Step 6: Uroporphyrinogen III <=> Coproporphyrinogen III. Reaction R03197 (C6571_05145), as in step 7 of module M00121.
Step 7: Coproporphyrinogen III <=> Coproporphyrin III. Coproporphyrinogen III + 3 Oxygen <=> Coproporphyrin III + 3 Hydrogen peroxide (R04178, EC 1.3.3.15). Catalysed by protoporphyrinogen/coproporphyrinogen III oxidase: C6571_04330.
Step 8: Coproporphyrin III <=> Fe-coproporphyrin III. Fe-coproporphyrin III + 2 H+ <=> Coproporphyrin III + Fe2+ (R11329, EC 4.99.1.9). Catalysed by protoporphyrin/coproporphyrin ferrochelatase: C6571_14030.
Step 9: Fe-coproporphyrin III <=> Heme. Reaction R11522. No gene is listed for this step.

## Ubiquinone biosynthesis, O2-independent, prokaryotes, chorismate (+ polyprenyl-PP) => ubiquinol (module M00989, partly present)
Step 1: Chorismate <=> 4-Hydroxybenzoate. Reaction R01302. No gene is listed for this step.
Step 2: 4-Hydroxybenzoate + all-trans-Polyprenyl diphosphate <=> 4-Hydroxy-3-polyprenylbenzoate. all-trans-Polyprenyl diphosphate + 4-Hydroxybenzoate <=> 4-Hydroxy-3-polyprenylbenzoate + Diphosphate (R05000, EC 2.5.1.39). Catalysed by 4-hydroxybenzoate polyprenyltransferase: C6571_05465.
Step 3: 4-Hydroxy-3-polyprenylbenzoate <=> 2-Polyprenylphenol. 2-Polyprenylphenol + CO2 <=> 4-Hydroxy-3-polyprenylbenzoate (R04985, EC 4.1.1.98). Catalysed by 4-hydroxy-3-polyprenylbenzoate decarboxylase: C6571_06265; flavin prenyltransferase: C6571_06255.
Step 4: 2-Polyprenylphenol <=> 2-Polyprenyl-6-hydroxyphenol. 2-Polyprenylphenol + Prephenate + Acceptor <=> 2-Polyprenyl-6-hydroxyphenol + Phenylpyruvate + CO2 + Reduced acceptor (R13439, EC 1.97.1.15). Catalysed by 2-(all-trans-polyprenyl)phenol 6-hydroxylase (prephenate) UbiU: C6571_06235; 2-(all-trans-polyprenyl)phenol 6-hydroxylase (prephenate) UbiV: C6571_06240.
Step 5: 2-Polyprenyl-6-hydroxyphenol <=> 2-Polyprenyl-6-methoxyphenol. 2-Polyprenyl-6-hydroxyphenol + S-Adenosyl-L-methionine <=> 2-Polyprenyl-6-methoxyphenol + S-Adenosyl-L-homocysteine (R08769, EC 2.1.1.222). Catalysed by 2-polyprenyl-6-hydroxyphenyl methylase / 3-demethylubiquinone-9 3-methyltransferase: C6571_02365.
Step 6: 2-Polyprenyl-6-methoxyphenol <=> 2-Methoxy-6-all-trans-polyprenyl-1,4-benzoquinol. 2-Polyprenyl-6-methoxyphenol + Prephenate + Acceptor <=> 2-Methoxy-6-all-trans-polyprenyl-1,4-benzoquinol + Phenylpyruvate + CO2 + Reduced acceptor (R13440, EC 1.97.1.15). Catalysed by 2-(all-trans-polyprenyl)phenol 6-hydroxylase (prephenate) UbiU: C6571_06235; 2-(all-trans-polyprenyl)phenol 6-hydroxylase (prephenate) UbiV: C6571_06240.
Step 7: 2-Methoxy-6-all-trans-polyprenyl-1,4-benzoquinol <=> 5-Methoxy-2-methyl-3-(all-trans-polyprenyl)benzene-1,4-diol. S-Adenosyl-L-methionine + 2-Methoxy-6-all-trans-polyprenyl-1,4-benzoquinol <=> S-Adenosyl-L-homocysteine + 5-Methoxy-2-methyl-3-(all-trans-polyprenyl)benzene-1,4-diol (R09737, EC 2.1.1.201). Catalysed by demethylmenaquinone methyltransferase / 2-methoxy-6-polyprenyl-1,4-benzoquinol methylase: C6571_03845.
Step 8: 5-Methoxy-2-methyl-3-(all-trans-polyprenyl)benzene-1,4-diol <=> 3-Demethylubiquinol. 5-Methoxy-2-methyl-3-(all-trans-polyprenyl)benzene-1,4-diol + Prephenate + Acceptor <=> 3-Demethylubiquinol + Phenylpyruvate + CO2 + Reduced acceptor (R13441, EC 1.97.1.15). Catalysed by 2-(all-trans-polyprenyl)phenol 6-hydroxylase (prephenate) UbiU: C6571_06235; 2-(all-trans-polyprenyl)phenol 6-hydroxylase (prephenate) UbiV: C6571_06240.
Step 9: 3-Demethylubiquinol <=> Ubiquinol. S-Adenosyl-L-methionine + 3-Demethylubiquinol <=> S-Adenosyl-L-homocysteine + Ubiquinol (R12657, EC 2.1.1.64). Catalysed by 2-polyprenyl-6-hydroxyphenyl methylase / 3-demethylubiquinone-9 3-methyltransferase: C6571_02365.

## Shikimate pathway, phosphoenolpyruvate + erythrose-4P => chorismate (module M00022, partly present)
Step 1: Phosphoenolpyruvate + D-Erythrose 4-phosphate <=> 2-Dehydro-3-deoxy-D-arabino-heptonate 7-phosphate. Phosphoenolpyruvate + D-Erythrose 4-phosphate + H2O <=> 2-Dehydro-3-deoxy-D-arabino-heptonate 7-phosphate + Orthophosphate (R01826, EC 2.5.1.54). Catalysed by 3-deoxy-7-phosphoheptulonate synthase: C6571_07415, C6571_11000.
Step 2: 2-Dehydro-3-deoxy-D-arabino-heptonate 7-phosphate <=> 3-Dehydroquinate. 2-Dehydro-3-deoxy-D-arabino-heptonate 7-phosphate <=> 3-Dehydroquinate + Orthophosphate (R03083, EC 4.2.3.4). Catalysed by 3-dehydroquinate synthase: C6571_04055.
Step 3: 3-Dehydroquinate <=> 3-Dehydroshikimate. 3-Dehydroquinate <=> 3-Dehydroshikimate + H2O (R03084, EC 4.2.1.10). Catalysed by 3-dehydroquinate dehydratase II: aroQ (C6571_01510).
Step 4: 3-Dehydroshikimate <=> Shikimate. Shikimate + NADP+ <=> 3-Dehydroshikimate + NADPH + H+ (R02413, EC 1.1.1.25). Catalysed by shikimate dehydrogenase: C6571_10940.
Step 5: Shikimate <=> Shikimate 3-phosphate. ATP + Shikimate <=> ADP + Shikimate 3-phosphate (R02412, EC 2.7.1.71). Catalysed by shikimate kinase: C6571_04060.
Step 6: Shikimate 3-phosphate <=> 5-O-(1-Carboxyvinyl)-3-phosphoshikimate. Reaction R03460. No gene is listed for this step.
Step 7: 5-O-(1-Carboxyvinyl)-3-phosphoshikimate <=> Chorismate. 5-O-(1-Carboxyvinyl)-3-phosphoshikimate <=> Chorismate + Orthophosphate (R01714, EC 4.2.3.5). Catalysed by chorismate synthase: C6571_01175.

## Formaldehyde assimilation, serine pathway (module M00346, partly present)
Step 1: Glycine <=> L-Serine. 5,10-Methylenetetrahydrofolate + Glycine + H2O <=> Tetrahydrofolate + L-Serine (R00945, EC 2.1.2.1). Catalysed by glycine hydroxymethyltransferase: glyA (C6571_01165).
Step 2: L-Serine <=> Hydroxypyruvate. Reaction R00588. No gene is listed for this step.
Step 3: Hydroxypyruvate <=> D-Glycerate. D-Glycerate + NAD+ <=> Hydroxypyruvate + NADH + H+ (R01388, EC 1.1.1.81). Catalysed by glyoxylate/hydroxypyruvate/2-ketogluconate reductase: C6571_02510.
Step 4: D-Glycerate <=> 2-Phospho-D-glycerate. D-Glycerate + ATP <=> 2-Phospho-D-glycerate + ADP (R08572, EC 2.7.1.165). Catalysed by glycerate 2-kinase: C6571_15385.
Step 5: 2-Phospho-D-glycerate <=> Phosphoenolpyruvate. Reaction R00658 (C6571_13535), as in step 9 of module M00001.
Step 6: Phosphoenolpyruvate <=> Oxaloacetate. Reaction R00345 (C6571_12835), as in step 3 of module M00374.
Step 7: Oxaloacetate <=> (S)-Malate. Reaction R00342 (C6571_12585), as in step 10 of module M00009.
Step 8: (S)-Malate <=> L-Malyl-CoA. Reaction R01256. No gene is listed for this step.
Step 9: L-Malyl-CoA <=> Glyoxylate. Reaction R00473. No gene is listed for this step.
Step 10: Glyoxylate <=> Glycine. Reaction R00588. No gene is listed for this step.

## De novo pyrimidine biosynthesis, glutamine (+ PRPP) => UMP (module M00051, partly present)
Step 1: L-Glutamine <=> Carbamoyl phosphate. 2 ATP + L-Glutamine + HCO3- + H2O <=> 2 ADP + Orthophosphate + L-Glutamate + Carbamoyl phosphate (R00575, EC 6.3.5.5). Catalysed by carbamoyl-phosphate synthase large subunit: carB (C6571_01030); carbamoyl-phosphate synthase small subunit: C6571_01040.
Step 2: Carbamoyl phosphate <=> N-Carbamoyl-L-aspartate. Carbamoyl phosphate + L-Aspartate <=> Orthophosphate + N-Carbamoyl-L-aspartate (R01397, EC 2.1.3.2). Catalysed by aspartate carbamoyltransferase catalytic subunit: pyrB (C6571_11240).
Step 3: N-Carbamoyl-L-aspartate <=> (S)-Dihydroorotate. (S)-Dihydroorotate + H2O <=> N-Carbamoyl-L-aspartate (R01993, EC 3.5.2.3). Catalysed by dihydroorotase: C6571_04690, C6571_11245.
Step 4: (S)-Dihydroorotate <=> Orotate. (S)-Dihydroorotate + Quinone <=> Orotate + Hydroquinone (R01868, EC 1.3.5.2). Catalysed by dihydroorotate dehydrogenase: C6571_17225.
Step 5: Orotate + 5-Phospho-alpha-D-ribose 1-diphosphate <=> Orotidine 5'-phosphate. Orotidine 5'-phosphate + Diphosphate <=> Orotate + 5-Phospho-alpha-D-ribose 1-diphosphate (R01870, EC 2.4.2.10). Catalysed by orotate phosphoribosyltransferase: C6571_07945.
Step 6: Orotidine 5'-phosphate <=> UMP. Orotidine 5'-phosphate <=> UMP + CO2 (R00965, EC 4.1.1.23). Catalysed by orotidine-5'-phosphate decarboxylase: pyrF (C6571_07620).

## Phenylacetate degradation, phenylaxetate => acetyl-CoA/succinyl-CoA (module M00878, partly present)
Step 1: Phenylacetic acid <=> Phenylacetyl-CoA. ATP + Phenylacetic acid + CoA <=> AMP + Diphosphate + Phenylacetyl-CoA (R02539, EC 6.2.1.30). Catalysed by phenylacetate-CoA ligase: C6571_06670.
Step 2: Phenylacetyl-CoA <=> 2-(1,2-Epoxy-1,2-dihydrophenyl)acetyl-CoA. Reaction R09838. No gene is listed for this step.
Step 3: 2-(1,2-Epoxy-1,2-dihydrophenyl)acetyl-CoA <=> 2-Oxepin-2(3H)-ylideneacetyl-CoA (R09837, EC 5.3.3.18). Catalysed by 2-(1,2-epoxy-1,2-dihydrophenyl)acetyl-CoA isomerase: C6571_07370.
Step 4: 2-Oxepin-2(3H)-ylideneacetyl-CoA <=> 3-Oxo-5,6-dehydrosuberyl-CoA semialdehyde. Reaction R09836. No gene is listed for this step.
Step 5: 3-Oxo-5,6-dehydrosuberyl-CoA semialdehyde <=> 3-Oxo-5,6-dehydrosuberyl-CoA. Reaction R09820. No gene is listed for this step.
Step 6: 3-Oxo-5,6-dehydrosuberyl-CoA <=> 5-Carboxy-2-pentenoyl-CoA. 3-Oxo-5,6-dehydrosuberyl-CoA + CoA <=> 5-Carboxy-2-pentenoyl-CoA + Acetyl-CoA (R09839, EC 2.3.1.223). Catalysed by 2-(1,2-epoxy-1,2-dihydrophenyl)acetyl-CoA isomerase: C6571_07370.
Step 7: 5-Carboxy-2-pentenoyl-CoA <=> (3S)-3-Hydroxyadipyl-CoA. 5-Carboxy-2-pentenoyl-CoA + H2O <=> (3S)-3-Hydroxyadipyl-CoA (R06942, EC 4.2.1.17). Catalysed by enoyl-CoA hydratase: C6571_11115; 3-hydroxyacyl-CoA dehydrogenase / enoyl-CoA hydratase / 3-hydroxybutyryl-CoA epimerase: C6571_04840, C6571_17260.
Step 8: (3S)-3-Hydroxyadipyl-CoA <=> 3-Oxoadipyl-CoA. (3S)-3-Hydroxyadipyl-CoA + NAD+ <=> 3-Oxoadipyl-CoA + NADH + H+ (R06941, EC 1.1.1.157, 1.1.1.35). Catalysed by 3-hydroxybutyryl-CoA dehydrogenase: C6571_01200, C6571_09505; 3-hydroxyacyl-CoA dehydrogenase / enoyl-CoA hydratase / 3-hydroxybutyryl-CoA epimerase: C6571_04840, C6571_17260.
Step 9: 3-Oxoadipyl-CoA <=> Succinyl-CoA. Succinyl-CoA + Acetyl-CoA <=> CoA + 3-Oxoadipyl-CoA (R00829, EC 2.3.1.16). Catalysed by acetyl-CoA acyltransferase: C6571_08410, C6571_16385, C6571_04885.

## NAD biosynthesis, tryptophan => quinolinate => NAD (module M00912, partly present)
Step 1: L-Tryptophan <=> L-Formylkynurenine. L-Tryptophan + Oxygen <=> L-Formylkynurenine (R00678, EC 1.13.11.11). Catalysed by tryptophan 2,3-dioxygenase: kynA (C6571_03540).
Step 2: L-Formylkynurenine <=> L-Kynurenine. L-Formylkynurenine + H2O <=> Formate + L-Kynurenine (R01959, EC 3.5.1.9). Catalysed by arylformamidase: kynB (C6571_03530).
Step 3: L-Kynurenine <=> 3-Hydroxy-L-kynurenine. Reaction R01960. No gene is listed for this step.
Step 4: 3-Hydroxy-L-kynurenine <=> 3-Hydroxyanthranilate. 3-Hydroxy-L-kynurenine + H2O <=> 3-Hydroxyanthranilate + L-Alanine (R02668, EC 3.7.1.3). Catalysed by kynureninase: kynU (C6571_03535).
Step 5: 3-Hydroxyanthranilate <=> 2-Amino-3-carboxymuconate semialdehyde. Reaction R02665. No gene is listed for this step.
Step 6: 2-Amino-3-carboxymuconate semialdehyde <=> Quinolinate. Quinolinate + H2O <=> 2-Amino-3-carboxymuconate semialdehyde (R04293). Non-enzymatic.
Step 7: Quinolinate <=> Nicotinate D-ribonucleotide. Nicotinate D-ribonucleotide + Diphosphate + CO2 <=> Quinolinate + 5-Phospho-alpha-D-ribose 1-diphosphate (R03348, EC 2.4.2.19). Catalysed by nicotinate-nucleotide pyrophosphorylase (carboxylating): nadC (C6571_11850).
Step 8: Nicotinate D-ribonucleotide <=> Deamino-NAD+. ATP + Nicotinate D-ribonucleotide <=> Diphosphate + Deamino-NAD+ (R03005, EC 2.7.7.1). Catalysed by bifunctional NMN adenylyltransferase/nudix hydrolase: C6571_04170.
Step 9: Deamino-NAD+ <=> NAD+. ATP + Deamino-NAD+ + L-Glutamine + H2O <=> AMP + Diphosphate + NAD+ + L-Glutamate (R00257, EC 6.3.5.1). Catalysed by NAD+ synthase (glutamine-hydrolysing): C6571_00215.

## Thiamine biosynthesis, prokaryotes, AIR (+ DXP/glycine) => TMP/TPP (module M00895, partly present)
Step 1: Sulfur-carrier protein <=> Adenylyl-[sulfur-carrier protein]. Reaction R07459. No gene is listed for this step.
Step 2: Adenylyl-[sulfur-carrier protein] <=> Thiocarboxy-[sulfur-carrier protein]. Reaction R07461. No gene is listed for this step.
Step 3: New starting compound: Glycine <=> Iminoglycine. Glycine + Oxygen <=> Iminoglycine + Hydrogen peroxide (R07463, EC 1.4.3.19). Catalysed by glycine oxidase: C6571_17575.
Step 4: 1-Deoxy-D-xylulose 5-phosphate + Iminoglycine + Thiocarboxy-[sulfur-carrier protein] <=> 2-[(2R,5Z)-2-Carboxy-4-methylthiazol-5(2H)-ylidene]ethyl phosphate. 1-Deoxy-D-xylulose 5-phosphate + Iminoglycine + Thiocarboxy-[sulfur-carrier protein] <=> 2-[(2R,5Z)-2-Carboxy-4-methylthiazol-5(2H)-ylidene]ethyl phosphate + Sulfur-carrier protein + 2 H2O (R10247, EC 2.8.1.10). Catalysed by thiazole synthase: C6571_17585.
Step 5: 2-[(2R,5Z)-2-Carboxy-4-methylthiazol-5(2H)-ylidene]ethyl phosphate <=> 2-(2-Carboxy-4-methylthiazol-5-yl)ethyl phosphate. Reaction R09977. No gene is listed for this step.
Step 6: New starting compound: Aminoimidazole ribotide <=> 4-Amino-2-methyl-5-(phosphooxymethyl)pyrimidine. Aminoimidazole ribotide + S-Adenosyl-L-methionine <=> 4-Amino-2-methyl-5-(phosphooxymethyl)pyrimidine + 5'-Deoxyadenosine + L-Methionine + Formate + CO (R03472, EC 4.1.99.17). Catalysed by phosphomethylpyrimidine synthase: C6571_04500.
Step 7: 4-Amino-2-methyl-5-(phosphooxymethyl)pyrimidine <=> 4-Amino-5-hydroxymethyl-2-methylpyrimidine diphosphate. ATP + 4-Amino-2-methyl-5-(phosphooxymethyl)pyrimidine <=> ADP + 4-Amino-5-hydroxymethyl-2-methylpyrimidine diphosphate (R04509, EC 2.7.4.7). Catalysed by hydroxymethylpyrimidine/phosphomethylpyrimidine kinase: thiD (C6571_17570).
Step 8: 4-Amino-5-hydroxymethyl-2-methylpyrimidine diphosphate + 2-(2-Carboxy-4-methylthiazol-5-yl)ethyl phosphate <=> Thiamin monophosphate. 4-Amino-5-hydroxymethyl-2-methylpyrimidine diphosphate + 2-(2-Carboxy-4-methylthiazol-5-yl)ethyl phosphate <=> Thiamin monophosphate + Diphosphate + CO2 (R10712, EC 2.5.1.3). Catalysed by thiamine-phosphate pyrophosphorylase: C6571_17590.
Step 9: Thiamin monophosphate <=> Thiamin diphosphate. ATP + Thiamin monophosphate <=> ADP + Thiamin diphosphate (R00617, EC 2.7.4.16). Catalysed by thiamine-monophosphate kinase: thiL (C6571_05640).

## PreQ1 biosynthesis, GTP => 7-Aminomethyl-7-deazaguanine (module M00988, partly present)
Step 1: GTP <=> Formamidopyrimidine nucleoside triphosphate. Reaction R00428 (C6571_03780), as in step 1 of module M00126.
Step 2: Formamidopyrimidine nucleoside triphosphate <=> 2,5-Diaminopyrimidine nucleoside triphosphate. Reaction R05046 (C6571_03780), as in step 2 of module M00126.
Step 3: 2,5-Diaminopyrimidine nucleoside triphosphate <=> 2,5-Diamino-6-(5'-triphosphoryl-3',4'-trihydroxy-2'-oxopentyl)-amino-4-oxopyrimidine. Reaction R05048 (C6571_03780), as in step 3 of module M00126.
Step 4: 2,5-Diamino-6-(5'-triphosphoryl-3',4'-trihydroxy-2'-oxopentyl)-amino-4-oxopyrimidine <=> 7,8-Dihydroneopterin 3'-triphosphate. Reaction R04639 (C6571_03780), as in step 4 of module M00126.
Step 5: 7,8-Dihydroneopterin 3'-triphosphate <=> 6-Carboxy-5,6,7,8-tetrahydropterin. Reaction R09959. No gene is listed for this step.
Step 6: 6-Carboxy-5,6,7,8-tetrahydropterin <=> 7-Carboxy-7-carbaguanine. Reaction R10002. No gene is listed for this step.
Step 7: 7-Carboxy-7-carbaguanine <=> 7-Cyano-7-carbaguanine. 2 ATP + Ammonia + 7-Carboxy-7-carbaguanine <=> 2 AMP + 2 Diphosphate + 7-Cyano-7-carbaguanine (R09978, EC 6.3.4.20). Catalysed by 7-cyano-7-deazaguanine synthase: queC (C6571_06770).
